Peptidoglycan biosynthesis in an organism or community that the file does not name
Subsystem of BF_SR_Cellulose (itsamit/BovineGut), a genome-scale metabolic model of an organism or community that the file does not name. It holds 13 reactions and 9 genes.
The model file names no subsystems; reactions are grouped by the subsystem or pathway that their identifiers have in BiGG, VMH, KEGG or MetaCyc, so a group may be only a fragment of its pathway.

1. UDP N acetylmuramoyl L alanyl D glutamate L lysine gamma ligase ADP forming (rxn02009_c0sr), EC 6.3.2.7
   UDP-N-acetylmuramoyl-L-alanyl-D-glutamate + ATP + L-Lysine <-> UDP-N-acetylmuramoyl-L-alanyl-D-glutamyl-L-lysine + ADP + Phosphate + H+  (c0sr)
   Genes: fig|6666666.1104745.peg.2359

2. Undecaprenyl-diphosphate phosphohydrolase (rxn03901_c0sr), EC 3.6.1.27
   H2O + Bactoprenyl diphosphate -> Phosphate + 2 H+ + Undecaprenylphosphate  (c0sr)
   Genes: fig|6666666.1104745.peg.1449

3. UDPMurAcoyl L Ala D gamma Glu L Lys D Ala D Ala undecaprenyl phosphate phospho N acetylmuramoyl pentapeptide transferase (rxn03903_c0sr), EC 2.7.8.13
   Undecaprenylphosphate + UDPMurAc(oyl-L-Ala-D-gamma-Glu-L-Lys-D-Ala-D-Ala) <-> MurAc(oyl-L-Ala-D-gamma-Glu-L-Lys-D-Ala-D-Ala)-diphospho- undecaprenol + UMP  (c0sr)
   Genes: fig|6666666.1104745.peg.2607

4. UDP N acetylmuramoyl L alanyl gamma D glutamyl meso 2 6 diaminopimeloyl D alanyl D alanine undecaprenyl phosphate phospho N acetylmuramoyl pentapeptide transferase (rxn03904_c0sr), EC 2.7.8.13
   UDP-N-acetylmuramoyl-L-alanyl-D-glutamyl-6-carboxy-L-lysyl-D-alanyl- D-alanine + Undecaprenylphosphate <-> UMP + Undecaprenyl-diphospho-N-acetylmuramoyl-L-alanyl-D-glutamyl-meso-2-6-diaminopimeloyl-D-alanyl-D-alanine  (c0sr)
   Genes: fig|6666666.1104745.peg.2607

5. UDP N acetyl D glucosamine undecaprenyl diphospho N acetylmuramoyl L alanyl gamma D glutamyl meso 2 6 diaminopimeloyl D alanyl D alanine 4 beta N acetylglucosaminlytransferase (rxn03408_c0sr), EC 2.4.1.227
   UDP-N-acetylglucosamine + Undecaprenyl-diphospho-N-acetylmuramoyl-L-alanyl-D-glutamyl-meso-2-6-diaminopimeloyl-D-alanyl-D-alanine <-> UDP + Undecaprenyl-diphospho-N-acetylmuramoyl--N-acetylglucosamine-L-ala-D-glu-meso-2-6-diaminopimeloyl-D-ala-D-ala  (c0sr)
   Genes: fig|6666666.1104745.peg.2609

6. UDP N acetyl D glucosamine N acetyl alpha D muramyloyl L Ala gamma D Glu L Lys D Ala D Ala diphosphoundecaprenol 4 beta N acetylglucosaminlytransferase (rxn03933_c0sr), EC 2.4.1.227
   UDP-N-acetylglucosamine + MurAc(oyl-L-Ala-D-gamma-Glu-L-Lys-D-Ala-D-Ala)-diphospho- undecaprenol <-> Undecaprenyl-diphospho-N-acetylmuramoyl-(N-acetylglucosamine)-L-alanyl-gamma-D-glutamyl-L-lysyl-D-alanyl-D-alanine + UDP  (c0sr)
   Genes: fig|6666666.1104745.peg.2609

7. UDP N acetylmuramoyl L alanyl D glutamate L lysine gamma ligase ADP forming (rxn02009_c0bf), EC 6.3.2.7
   UDP-N-acetylmuramoyl-L-alanyl-D-glutamate + ATP + L-Lysine <-> UDP-N-acetylmuramoyl-L-alanyl-D-glutamyl-L-lysine + ADP + Phosphate + H+  (c0bf)
   Genes: fig|6666666.1032887.peg.44

8. Undecaprenyl-diphosphate phosphohydrolase (rxn03901_c0bf), EC 3.6.1.27
   H2O + Bactoprenyl diphosphate -> Phosphate + 2 H+ + Undecaprenylphosphate  (c0bf)
   Genes: fig|6666666.1032887.peg.4032

9. UDPMurAcoyl L Ala D gamma Glu L Lys D Ala D Ala undecaprenyl phosphate phospho N acetylmuramoyl pentapeptide transferase (rxn03903_c0bf), EC 2.7.8.13
   Undecaprenylphosphate + UDPMurAc(oyl-L-Ala-D-gamma-Glu-L-Lys-D-Ala-D-Ala) <-> MurAc(oyl-L-Ala-D-gamma-Glu-L-Lys-D-Ala-D-Ala)-diphospho- undecaprenol + UMP  (c0bf)
   Genes: fig|6666666.1032887.peg.635

10. UDP N acetylmuramoyl L alanyl gamma D glutamyl meso 2 6 diaminopimeloyl D alanyl D alanine undecaprenyl phosphate phospho N acetylmuramoyl pentapeptide transferase (rxn03904_c0bf), EC 2.7.8.13
   UDP-N-acetylmuramoyl-L-alanyl-D-glutamyl-6-carboxy-L-lysyl-D-alanyl- D-alanine + Undecaprenylphosphate <-> UMP + Undecaprenyl-diphospho-N-acetylmuramoyl-L-alanyl-D-glutamyl-meso-2-6-diaminopimeloyl-D-alanyl-D-alanine  (c0bf)
   Genes: fig|6666666.1032887.peg.635

11. UDP N acetyl D glucosamine undecaprenyl diphospho N acetylmuramoyl L alanyl gamma D glutamyl meso 2 6 diaminopimeloyl D alanyl D alanine 4 beta N acetylglucosaminlytransferase (rxn03408_c0bf), EC 2.4.1.227
   UDP-N-acetylglucosamine + Undecaprenyl-diphospho-N-acetylmuramoyl-L-alanyl-D-glutamyl-meso-2-6-diaminopimeloyl-D-alanyl-D-alanine <-> UDP + Undecaprenyl-diphospho-N-acetylmuramoyl--N-acetylglucosamine-L-ala-D-glu-meso-2-6-diaminopimeloyl-D-ala-D-ala  (c0bf)
   Genes: fig|6666666.1032887.peg.2563

12. UDP N acetyl D glucosamine N acetyl alpha D muramyloyl L Ala gamma D Glu L Lys D Ala D Ala diphosphoundecaprenol 4 beta N acetylglucosaminlytransferase (rxn03933_c0bf), EC 2.4.1.227
   UDP-N-acetylglucosamine + MurAc(oyl-L-Ala-D-gamma-Glu-L-Lys-D-Ala-D-Ala)-diphospho- undecaprenol <-> UDP + Undecaprenyl-diphospho-N-acetylmuramoyl-(N-acetylglucosamine)-L-alanyl-gamma-D-glutamyl-L-lysyl-D-alanyl-D-alanine  (c0bf)
   Genes: fig|6666666.1032887.peg.2563

13. Undecaprenyl diphospho N acetylmuramoyl N acetylglucosamine L alanyl gamma D glutamyl L lysyl D alanyl D alanine ammonia ligase ADP forming (rxn03407_c0bf), EC 6.3.5.-
   Undecaprenyl-diphospho-N-acetylmuramoyl-(N-acetylglucosamine)-L-alanyl-gamma-D-glutamyl-L-lysyl-D-alanyl-D-alanine + ATP + NH3 -> Undecaprenyl-diphospho-N-acetylmuramoyl-(N-acetylglucosamine)-L-alanyl-D-isoglutaminyl-L-lysyl-D-alanyl-D-alanine + ADP + Phosphate + H+  (c0bf)
   Genes: fig|6666666.1032887.peg.3149